FNEF8-bin_25_2 (celawson87/reverseEcology): Glycerolipid metabolism
Organism: an organism or community that the file does not name
3 reactions and 7 genes.
The model file names no subsystems; reactions are grouped by the subsystem or pathway that their identifiers have in BiGG, VMH, KEGG or MetaCyc, so a group may be only a fragment of its pathway.

- ATP + Glycerol ⇌ ADP + H+ + Glycerol-3-phosphate in the cytosol. ATP:glycerol 3-phosphotransferase (EC 2.7.1.30), encoded by FNEF8-bin_25_2_._CDS_._7832.
- NAD + Glycerol ⇌ NADH + H+ + D-Glyceraldehyde in the cytosol. Glycerol:NAD+ oxidoreductase (EC 1.1.1.-, 1.1.1.1, 1.1.1.21), encoded by FNEF8-bin_25_2_._CDS_._9678 or FNEF8-bin_25_2_._CDS_._7944 or FNEF8-bin_25_2_._CDS_._5602 or FNEF8-bin_25_2_._CDS_._5526 or FNEF8-bin_25_2_._CDS_._7750.
- H2O + NAD + D-Glyceraldehyde → NADH + 2 H+ + Glycerate in the cytosol. D-Glyceraldehyde:NAD+ oxidoreductase (EC 1.2.1.3), encoded by FNEF8-bin_25_2_._CDS_._8915.

Genes: FNEF8-bin_25_2_._CDS_._7832, FNEF8-bin_25_2_._CDS_._9678, FNEF8-bin_25_2_._CDS_._7944, FNEF8-bin_25_2_._CDS_._5602, FNEF8-bin_25_2_._CDS_._5526, FNEF8-bin_25_2_._CDS_._7750, FNEF8-bin_25_2_._CDS_._8915